Porphyrin and chlorophyll metabolism in Clostridiaceae bacterium BRH_c20a
Subsystem of 1629719.0 (lanl/friendlyNets), a genome-scale metabolic model of Clostridiaceae bacterium BRH_c20a. It holds 32 reactions and 27 genes.
The model file names no subsystems; reactions are grouped by the subsystem or pathway that their identifiers have in BiGG, VMH, KEGG or MetaCyc, so a group may be only a fragment of its pathway.

1. ATP:cob(I)yrinic acid-a,c-diamide Cobeta-adenosyltransferase, EC 2.5.1.17
   Cob(I)yrinate diamide + ATP + H+ → Triphosphate + Adenosyl cobyrinate diamide  (cytosol)
   Genes: KJS21420.1 or KJS20095.1

2. adenosylcobyric acid synthase (glutamine-hydrolysing), EC 6.3.5.10
   4 H2O + 4 ATP + 4 L-Glutamine + Adenosyl cobyrinate diamide → 4 ADP + 4 Phosphate + 4 L-Glutamate + 4 H+ + Adenosylcobyric acid  (cytosol)
   Genes: KJS23404.1

3. L-Glutamate:tRNA(Glu) ligase (AMP-forming), EC 6.1.1.17, 6.1.1.24
   tRNA-Glu + ATP + L-Glutamate → L-Glutamyl-tRNA-Glu + PPi + AMP + H+  (cytosol)
   Genes: KJS22797.1 or KJS22797.1

4. L-glutamate-semialdehyde: NADP+ oxidoreductase(L-glutamyl-tRNA(Glu)-forming), EC 1.2.1.70
   NADPH + H+ + L-Glutamyl-tRNA-Glu ⇌ L-Glutamate1-semialdehyde + NADP + tRNA-Glu  (cytosol)
   Genes: KJS22539.1 or KJS19236.1

5. adenosylcobyric acid:(R)-1-aminopropan-2-yl phosphate ligase, EC 6.3.1.10
   (R)-1-Aminopropan-2-yl phosphate + Adenosylcobyric acid + ATP → Adenosyl cobinamide phosphate + ADP + Phosphate + H+  (cytosol)
   Genes: KJS23403.1

6. Adenosyl cobinamide phosphate guanyltransferase, EC 2.7.7.62
   GTP + Adenosyl cobinamide phosphate → Adenosylcobinamide-GDP + PPi + H+  (cytosol)
   Genes: KJS23412.1

7. Adenosylcobalamin 5'-phosphate synthase, EC 2.7.8.26
   alpha-Ribazole + Adenosylcobinamide-GDP ⇌ Calomide + H+ + GMP  (cytosol)
   Genes: KJS23401.1

8. adenosylcobyric acid:(R)-1-aminopropan-2-ol ligase (ADP-forming), EC 6.3.1.10
   1-Aminopropan-2-ol + ATP + Adenosylcobyric acid → ADP + Phosphate + H+ + Adenosyl cobinamide  (cytosol)
   Genes: KJS23403.1

9. Adenosyl cobinamide kinase, EC 2.7.1.156
   Adenosyl cobinamide + ATP → ADP + H+ + Adenosyl cobinamide phosphate  (cytosol)
   Genes: KJS23412.1

10. rxn04413, EC 2.7.1.156
   GTP + Adenosyl cobinamide → GDP + H+ + Adenosyl cobinamide phosphate  (cytosol)
   Genes: KJS23412.1

11. 5-aminolevulinate hydro-lyase (adding 5-aminolevulinate and cyclizing; porphobilinogen-forming), EC 4.2.1.24
   2 5-Aminolevulinate → 2 H2O + H+ + Porphobilinogen  (cytosol)
   Genes: KJS22542.1

12. porphobilinogen:(4-[2-carboxyethyl]-3-[carboxymethyl]pyrrol-2-yl)methyltransferase (hydrolysing), EC 2.5.1.61, 4.3.1.8
   4 Porphobilinogen + H2O → Hydroxymethylbilane + 4 NH3  (cytosol)
   Genes: KJS22540.1

13. Hydroxymethylbilane hydro-lyase(cyclizing), EC 4.2.1.75
   Hydroxymethylbilane ⇌ UroporphyrinogenIII + H2O  (cytosol)
   Genes: KJS22541.1

14. S-Adenosyl-L-methionine:uroporphyrin-III C-methyltransferase, EC 1.3.1.76
   Precorrin 2 + NAD ⇌ Sirohydrochlorin + NADH + 2 H+  (cytosol)
   Genes: KJS22538.1

15. S-Adenosyl-L-methionine:uroporphyrin-III C-methyltransferase, EC 4.99.1.4
   Siroheme + 2 H+ ⇌ Sirohydrochlorin + Fe2+  (cytosol)
   Genes: KJS22538.1

16. precorrin-8X methylmutase, EC 5.4.1.2, 5.4.99.60
   Cobalt-precorrin 8 + 2 H+ ⇌ Cobyrinate  (cytosol)
   Genes: KJS23405.1

17. cobyrinate:L-glutamine amido-ligase (ADP-forming), EC 6.3.5.11
   2 H2O + 2 ATP + 2 L-Glutamine + Cobyrinate → Cob(II)yrinate diamide + 2 ADP + 2 Phosphate + 2 L-Glutamate + 2 H+  (cytosol)
   Genes: KJS22980.1 or KJS23402.1

18. cob(I)alamin:NAD+ oxidoreductase, EC 1.16.1.4
   2 Cbl + NAD + H+ ⇌ 2 Vitamin B12r + NADH  (cytosol)
   Genes: KJS20093.1

19. S-Adenosyl-L-methionine:1-precorrin-6Y C5,15-methyltransferase (C-12-decarboxylating), EC 2.1.1.132
   Precorrin 6B + 2 S-Adenosyl-L-methionine → Precorrin 8 + CO2 + 2 S-Adenosyl-homocysteine + 2 H+  (cytosol)
   Genes: KJS23409.1 or KJS23409.1

20. cobalt-precorrin-4 methyltransferase, EC 2.1.1.133
   S-Adenosyl-L-methionine + Cobalt-precorrin 4 ⇌ S-Adenosyl-homocysteine + Cobalt-precorrin 5 + H+  (cytosol)
   Genes: KJS23408.1

21. S-adenosyl-L-methionine:cobalt-precorrin-5B (C1)-methyltransferase, EC 2.1.1.195
   S-Adenosyl-L-methionine + Cobalt-precorrin 5B ⇌ Cobalt-precorrin 6 + S-Adenosyl-homocysteine + H+  (cytosol)
   Genes: KJS23411.1

22. precorrin-3B C17-methyltransferase, EC 2.1.1.131
   Cobalt-precorrin 3 + S-Adenosyl-L-methionine ⇌ S-Adenosyl-homocysteine + Cobalt-precorrin 4  (cytosol)
   Genes: KJS23333.1

23. rxn07588, EC 2.1.1.-, 2.1.1.132
   Cobalt-precorrin 6B + S-Adenosyl-L-methionine ⇌ Cobalt-precorrin 7 + S-Adenosyl-homocysteine + H+  (cytosol)
   Genes: KJS23409.1

24. S-adenosyl-L-methionine:cobalt-factor-II C20-methyltransferase, EC 2.1.1.151
   S-Adenosyl-L-methionine + Cobalt-precorrin 2 ⇌ Cobalt-factor III + S-Adenosyl-homocysteine + H+  (cytosol)
   Genes: KJS23319.1

25. cobalt-precorrin 5A acylhydrolase, EC 3.7.1.12
   H2O + Cobalt-precorrin 5 ⇌ Cobalt-precorrin 5B + Acetaldehyde  (cytosol)
   Genes: KJS23407.1

26. ATP:cobinamide Cobeta-adenosyltransferase, EC 2.5.1.17
   Cobinamide + ATP + H+ → Triphosphate + Adenosyl cobinamide  (cytosol)
   Genes: KJS20095.1 or KJS21420.1

27. ATP:cob(I)alamin Co-beta-adenosyltransferase, EC 2.5.1.17
   ATP + Cbl → Calomide + Triphosphate  (cytosol)
   Genes: KJS21420.1 or KJS20095.1

28. ATP:L-threonine O-phosphotransferase, EC 2.7.1.-, 2.7.1.177
   ATP + L-Threonine → ADP + H+ + L-Threonine phosphate  (cytosol)
   Genes: KJS23400.1

29. L-threonine-O-3-phosphate carboxy-lyase, EC 4.1.1.81
   L-Threonine phosphate + H+ → CO2 + (R)-1-Aminopropan-2-yl phosphate  (cytosol)
   Genes: KJS23399.1

30. Nicotinate-nucleotide:dimethylbenzimidazole phospho-D-ribosyltransferase, EC 2.4.2.21
   Dimethylbenzimidazole + Nicotinate ribonucleotide ⇌ alpha-Ribazole 5'-phosphate + H+ + Niacin  (cytosol)
   Genes: KJS19753.1

31. alpha-ribazole 5-phosphate phosphatase, EC 3.1.3.73
   H2O + alpha-Ribazole 5'-phosphate → Phosphate + alpha-Ribazole  (cytosol)

32. precorrin-6Y:NADP+ oxidoreductase, EC 1.3.1.54
   NADP + Precorrin 6B ⇌ Precorrin 6A + NADPH + H+  (cytosol)
   Genes: KJS23406.1